# Cardiolipin Biosynthesis CL(10:0/i-14:0/i-16:0/18:0) (SMP0181289)

Organism: Homo sapiens
Category: Metabolite Pathway / Metabolic

## Description
Cardiolipin (CL) is an important component of the inner mitochondrial membrane where it constitutes about 20% of the total lipid composition. It is essential for the optimal function of numerous enzymes that are involved in mitochondrial energy metabolism (Wikipedia). Cardiolipin biosynthesis occurs mainly in the mitochondria, but there also exists an alternative synthesis route for CDP-diacylglycerol that takes place in the endoplasmic reticulum. This second route may supplement this pathway. All membrane-localized enzymes are coloured dark green in the image. First, dihydroxyacetone phosphate (or glycerone phosphate) from glycolysis is used by the cytosolic enzyme glycerol-3-phosphate dehydrogenase [NAD(+)] to synthesize sn-glycerol 3-phosphate. Second, the mitochondrial outer membrane enzyme glycerol-3-phosphate acyltransferase esterifies an acyl-group to the sn-1 position of sn-glycerol 3-phosphate to form 1-acyl-sn-glycerol 3-phosphate (lysophosphatidic acid or LPA). Third, the enzyme 1-acyl-sn-glycerol-3-phosphate acyltransferase converts LPA into phosphatidic acid (PA or 1,2-diacyl-sn-glycerol 3-phosphate) by esterifying an acyl-group to the sn-2 position of the glycerol backbone. PA is then transferred to the inner mitochondrial membrane to continue cardiolipin synthesis. Fourth, magnesium-dependent phosphatidate cytidylyltransferase catalyzes the conversion of PA into CDP-diacylglycerol. Fifth, CDP-diacylglycerol--glycerol-3-phosphate 3-phosphatidyltransferase synthesizes phosphatidylglycerophosphate (PGP). Sixth, phosphatidylglycerophosphatase and protein-tyrosine phosphatase dephosphorylates PGP to form phosphatidylglycerol (PG). Last, cardiolipin synthase catalyzes the synthesis of cardiolipin by transferring a phosphatidyl group from a second CDP-diacylglycerol to PG. It requires a divalent metal cation cofactor.

## Proteins
Glycerol-3-phosphate dehydrogenase [NAD(+)], cytoplasmic (GPD1, P21695); 1-Acyl-sn-glycerol-3-phosphate acyltransferase epsilon (AGPAT5, Q9NUQ2); Phosphatidate cytidylyltransferase 2 (CDS2, O95674); CDP-diacylglycerol--glycerol-3-phosphate 3-phosphatidyltransferase, mitochondrial (PGS1, Q32NB8); Phosphatidylglycerophosphatase and protein-tyrosine phosphatase 1 (PTPMT1, Q8WUK0)

## Metabolites
Cytidine monophosphate; Cytidine triphosphate; Decanoyl-CoA; Dihydroxyacetone phosphate; Glycerol 3-phosphate; Isotetradecanoyl-CoA; LysoPA(10:0/0:0); NAD; NADH; PA(10:0/i-14:0); PG(16:0/16:0)

## Reactions among these elements
1. Dihydroxyacetone phosphate + NADH => Glycerol 3-phosphate + NAD; enzyme: Glycerol-3-phosphate dehydrogenase [NAD(+)], cytoplasmic (GPD1)
2. Decanoyl-CoA + Glycerol 3-phosphate => Coenzyme A + LysoPA(10:0/0:0); enzyme: Glycerol-3-phosphate acyltransferase (GPAM), glycerol-3-phosphate acyltransferase
3. LysoPA(10:0/0:0) + Isotetradecanoyl-CoA => Coenzyme A + PA(10:0/i-14:0); enzyme: 1-Acyl-sn-glycerol-3-phosphate acyltransferase epsilon

## References
PMID 16678169, PMID 21173190, PMID 22409430, PMID 16460752, PMID 24549054, PMID 7772607, PMID 14702039, PMID 17974005